Pathway: ABC transporters - Yersinia pseudotuberculosis YPIII (serotype O:3)
KEGG pathway ypy02010
Organism: Yersinia pseudotuberculosis YPIII (serotype O:3) (Prokaryotes > Bacteria > Enterobacteria > Yersinia)
Genes are placed on KEGG's reference pathway by orthology. The organism may not use every step.
Class: Environmental Information Processing > Membrane transport

[Interactions and regulation (reference wiring, genes placed by orthology)]
- Sulfate/Thiosulfate is linked to the complex of YPK_1411 [cysA] + YPK_1410 [cysW] + YPK_1409 [cysU] + YPK_1408 [cysP] (relation type not given).
- Orthophosphate is linked to the complex of YPK_4234 [pstB]/YPK_1347 [pstB] + YPK_4233 [pstA]/YPK_1346 [pstA] + YPK_4232 [pstC]/YPK_1345 [pstC] + YPK_4231 [pstS]/YPK_3274 [pstS] (relation type not given).
- L-Lysine/L-Arginine/L-Ornithine is linked to the complex of YPK_1539 [hisQ] + YPK_1540 [hisM] + YPK_1541 [hisP] (relation type not given).
- L-Glutamine is linked to the complex of YPK_1598 [glnQ] + YPK_1599 [glnP] + YPK_1600 [glnH] (relation type not given).
- Orthophosphoric monoester is linked to the complex of YPK_2878 [phnC] + YPK_2876 [phnE]/YPK_2875 [phnE] + YPK_2877 [phnD] (relation type not given).
- L-Histidine is linked to the complex of YPK_1541 [hisP] + YPK_1539 [hisQ] + YPK_1540 [hisM] + YPK_1538 [hisJ] (relation type not given).
- Taurine is linked to the complex of YPK_0259 [tauB] + YPK_0260 [tauC] + YPK_0258 [tauA] (relation type not given).
- Alkanesulfonate is linked to the complex of YPK_0424 [ssuB] + YPK_0423 [ssuC] + YPK_0421 [ssuA] (relation type not given).
- L-Arginine is linked to the complex of YPK_2710 [artP] + YPK_2712 [artQ] + YPK_2713 [artM] + YPK_2711 [artI] + YPK_2724 [artJ] (relation type not given).
- L-Glutamate/L-Aspartate is linked to the complex of YPK_3013 [gltL] + YPK_3011 [gltJ] + YPK_3012 [gltK] + YPK_3010 [gltI] (relation type not given).
- Thiamine is linked to the complex of YPK_3544 [thiQ] + YPK_3543 [thiP] + YPK_3542 [thiB] (relation type not given).
- Fe3+ is linked to the complex of YPK_1377 [afuC]/YPK_1461 [afuC] + YPK_1462 [afuB]/YPK_1376 [afuB] + YPK_1463 [afuA]/YPK_1375 [afuA] (relation type not given).
- Molybdate is linked to the complex of YPK_2940 [modF] + YPK_2935 [modC] + YPK_2936 [modB] + YPK_2937 [modA]/YPK_4123 [modA] (relation type not given).
- L-Cystine is linked to the complex of YPK_2374 [tcyC] + YPK_2375 [tcyB] + YPK_2376 [tcyA] (relation type not given).
- Lipoprotein is linked to the complex of YPK_1708 [lolD] + YPK_1707 [lolC_E_F]/YPK_1709 [lolC_E_F] (relation type not given).
- Putrescine is linked to the complex of YPK_2727 [potI] + YPK_2729 [potG] + YPK_2730 [potF] + YPK_2728 [potH] (relation type not given).
- Lipopolysaccharide is linked to the complex of YPK_0506 [lptB] + YPK_3677 [lptG] + YPK_3678 [lptF] (relation type not given).
- Heme is linked to the complex of YPK_1496 [ccmA] + YPK_1497 [ccmB] + YPK_1498 [ccmC] (relation type not given).
- Maltose/Maltodextrin is linked to the complex of YPK_0380 [malK] group (YPK_0380 [malK], YPK_1631 [malK], YPK_0967 [malK], YPK_2277 [malK], YPK_0586 [msmX], YPK_3706 [msmX]) + YPK_0376 [malG] + YPK_0377 [malF] + YPK_0378 [malE] (relation type not given).
- Betaine/Choline/L-Proline is linked to the complex of YPK_1115 [proV] + YPK_1114 [proW] + YPK_1113 [proX] (relation type not given).
- Betaine/Choline/L-Proline is linked to the complex of YPK_2863 [opuA] + YPK_2862 [opuBD]/YPK_2864 [opuBD] + YPK_2865 [opuC] (relation type not given).
- Galactose oligosaccharide/Cyclomaltodextrin/Maltodextrin is linked to the complex of YPK_0380 [malK] group + YPK_0971 [ganQ] + YPK_0970 [ganP] + YPK_0968 [cycB] (relation type not given).
- L-Valine/L-Leucine/L-Isoleucine is linked to the complex of YPK_3970 [livF] + YPK_3971 [livG] + YPK_3972 [livM] + YPK_3973 [livH] + YPK_3974 [livK] (relation type not given).
- Melibiose/Raffinose/Isomaltotriose is linked to YPK_0586 [msmX]/YPK_3706 [msmX] (relation type not given).
- Mannitol/D-Sorbitol is linked to YPK_0380 [malK] group (relation type not given).
- D-Methionine is linked to the complex of YPK_1096 [metN]/YPK_2742 [metN] + YPK_2741 [metI]/YPK_1095 [metI] + YPK_2743 [metQ]/YPK_1094 [metQ] (relation type not given).
- Urea is linked to the complex of YPK_2869 [urtE]/YPK_2927 [urtE] + YPK_2870 [urtD] + YPK_2871 [urtC] + YPK_2872 [urtB] + YPK_2873 [urtA] (relation type not given).
- Sucrose/Maltose/alpha,alpha-Trehalose is linked to YPK_0586 [msmX]/YPK_3706 [msmX] (relation type not given).
- Pectate/D-Galacturonate is linked to the complex of YPK_1799 [togA] + YPK_1800 [togN] + YPK_1801 [togM] + YPK_1798 [togB] (relation type not given).
- Oligopeptide is linked to the complex of YPK_2066 [oppF] + YPK_2067 [oppD] + YPK_2068 [oppC] + YPK_2069 [oppB] + YPK_2070 [oppA]/YPK_1906 [oppA] (relation type not given).
- Dipeptide/Heme/5-Aminolevulinate is linked to the complex of YPK_0092 [dppF] + YPK_0091 [dppD] + YPK_0090 [dppC] + YPK_0089 [dppB] + YPK_0088 [dppA] (relation type not given).
- alpha,alpha-Trehalose/Maltose is linked to YPK_1631 [malK] group (YPK_0380 [malK], YPK_1631 [malK], YPK_0967 [malK], YPK_2277 [malK]) (relation type not given).
- Cellobiose is linked to YPK_0586 [msmX]/YPK_3706 [msmX] (relation type not given).
- alpha-1,5-L-Arabinobiose/alpha-1,5-L-Arabinotriose/alpha-1,5-L-Arabinotetraose is linked to YPK_0586 [msmX]/YPK_3706 [msmX] (relation type not given).
- Chitobiose is linked to YPK_0586 [msmX]/YPK_3706 [msmX] (relation type not given).
- Phospholipid is linked to the complex of YPK_0512 [mlaF] + YPK_0513 [mlaE] + YPK_0515 [mlaC] + YPK_0514 [mlaD] + YPK_0516 [mlaB] (relation type not given).
- Vitamin B12 is linked to the complex of YPK_1830 [btuD] + YPK_1828 [btuC] + YPK_3455 [btuF] (relation type not given).
- Coelichelin/Fe-enterobactin is linked to the complex of YPK_0698 [fepB]/YPK_2540 [fagD] + YPK_2541 [fepD] + YPK_2543 [fepC] + YPK_2542 [fepG] (relation type not given).
- Fe(III)hydroxamate is linked to the complex of YPK_3461 [fhuD] + YPK_3460 [fhuB] + YPK_3462 [fhuC] (relation type not given).
- D-Glucose/D-Mannose is linked to YPK_0586 [msmX]/YPK_3706 [msmX] (relation type not given).
- Zinc cation is linked to the complex of YPK_2141 [znuC] + YPK_2142 [znuB] + YPK_2140 [znuA] (relation type not given).
- Fe2+/Manganese is linked to the complex of YPK_1814 [sitB] + YPK_1812 [sitD] + YPK_1813 [sitC] + YPK_1815 [sitA] (relation type not given).
- L-Arabinose is linked to the complex of YPK_1998 [araG] + YPK_1997 [araH] + YPK_1999 [araF] (relation type not given).
- Methyl beta-D-galactoside is linked to the complex of YPK_2565 [mglA] + YPK_2564 [mglC] + YPK_2566 [mglB] (relation type not given).
- D-Xylose is linked to the complex of YPK_0058 [xylG] + YPK_0059 [xylH] + YPK_0057 [xylF] (relation type not given).
- AI-2/D-Ribose/D-Xylose is linked to the complex of YPK_0813 [rbsA]/YPK_1612 [rbsA]/YPK_0125 [rbsA] + YPK_0814 [rbsC]/YPK_0126 [rbsC]/YPK_1613 [rbsC] + YPK_1611 [rbsB]/YPK_0127 [rbsB]/YPK_0812 [rbsB] (relation type not given).
- D-Galactofuranose is linked to the complex of YPK_4068 [ytfQ] + YPK_4067 [ytfR] + YPK_4065 [ytfT]/YPK_4066 [ytfT] (relation type not given).
- Erythritol is linked to the complex of YPK_1961 [eryE]/YPK_3385 [eryE] + YPK_1962 [eryF]/YPK_3384 [eryF] + YPK_1963 [eryG]/YPK_3387 [eryG] (relation type not given).
- Xylitol is linked to the complex of YPK_0966 [xltA] + YPK_0965 [xltB] + YPK_0964 [xltC] (relation type not given).
- AI-2 is linked to the complex of YPK_3650 [lsrA] + YPK_3652 [lsrD] + YPK_3651 [lsrC] + YPK_3653 [lsrB] (relation type not given).
- sn-Glycerol 3-phosphate is linked to the complex of YPK_3959 [ugpC] + YPK_3960 [ugpE] + YPK_3961 [ugpA] + YPK_3962 [ugpB] (relation type not given).
- myo-Inositol is linked to the complex of YPK_3044 [iatA] + YPK_3043 [iatP] + YPK_3045 [ibpA] (relation type not given).

[Genes]
- YPK_1408: sulfate ABC transporter, periplasmic sulfate-binding protein [K02048]
- YPK_4125: sulfate ABC transporter, periplasmic sulfate-binding protein [K23163]
- YPK_1409: sulfate ABC transporter, inner membrane subunit [K02046]
- YPK_1410: sulfate ABC transporter, inner membrane subunit CysW [K02047]
- YPK_1411: sulfate ABC transporter, ATPase subunit [K02045; EC 7.3.2.3]
- YPK_0258: taurine ABC transporter, periplasmic binding protein [K15551]
- YPK_0260: binding-protein-dependent transport systems inner membrane component [K15552]
- YPK_0259: ABC transporter related [K10831; EC 7.6.2.7]
- YPK_0421: aliphatic sulfonates family ABC transporter, periplsmic ligand-binding protein [K15553]
- YPK_0423: binding-protein-dependent transport systems inner membrane component [K15554]
- YPK_0424: ABC transporter related [K15555; EC 7.6.2.14]
- YPK_2937: molybdenum ABC transporter, periplasmic molybdate-binding protein [K02020]
- YPK_4123: extracellular solute-binding protein family 1 [K02020]
- YPK_2936: molybdate ABC transporter, inner membrane subunit [K02018]
- YPK_2935: molybdate ABC transporter, ATPase subunit [K02017; EC 7.3.2.5]
- YPK_2940: ABC transporter related [K05776]
- YPK_1463: extracellular solute-binding protein family 1 [K02012]
- YPK_1375: extracellular solute-binding protein family 1 [K02012]
- YPK_1462: binding-protein-dependent transport systems inner membrane component [K02011]
- YPK_1376: binding-protein-dependent transport systems inner membrane component [K02011]
- YPK_1377: ABC transporter related [K02010; EC 7.2.2.7]
- YPK_1461: ABC transporter related [K02010; EC 7.2.2.7]
- YPK_3542: thiamine ABC transporter, periplasmic binding protein [K02064]
- YPK_3543: thiamine ABC transporter, inner membrane subunit [K02063]
- YPK_3544: ABC transporter, ATPase subunit, ThiQ subfamily [K02062; EC 7.6.2.15]
- YPK_2730: extracellular solute-binding protein family 1 [K11073]
- YPK_2727: Ornithine carbamoyltransferase [K11074]
- YPK_2728: binding-protein-dependent transport systems inner membrane component [K11075]
- YPK_2729: spermidine/putrescine ABC transporter ATPase subunit [K11076; EC 7.6.2.16]
- YPK_1113: Substrate-binding region of ABC-type glycine betaine transport system [K02002]
- YPK_1114: binding-protein-dependent transport systems inner membrane component [K02001]
- YPK_1115: glycine betaine/L-proline ABC transporter, ATPase subunit [K02000; EC 7.6.2.9]
- YPK_2865: Substrate-binding region of ABC-type glycine betaine transport system [K05845]
- YPK_2862: binding-protein-dependent transport systems inner membrane component [K05846]
- YPK_2864: binding-protein-dependent transport systems inner membrane component [K05846]
- YPK_2863: ABC transporter related [K05847; EC 7.6.2.9]
- YPK_0378: extracellular solute-binding protein family 1 [K10108]
- YPK_0377: Fructose-bisphosphate aldolase [K10109]
- YPK_0376: binding-protein-dependent transport systems inner membrane component [K10110]
- YPK_0380: ABC transporter related [K10111; EC 7.5.2.-]
- YPK_1631: ABC transporter related [K10111; EC 7.5.2.-]
- YPK_0967: ABC transporter related [K10111; EC 7.5.2.-]
- YPK_2277: ABC transporter related [K10111; EC 7.5.2.-]
- YPK_0586: ABC transporter related [K10112; EC 7.5.2.-]
- YPK_3706: ABC transporter related [K10112; EC 7.5.2.-]
- YPK_0968: extracellular solute-binding protein family 1 [K15770]
- YPK_0970: binding-protein-dependent transport systems inner membrane component [K15771]
- YPK_0971: binding-protein-dependent transport systems inner membrane component [K15772]
- YPK_1798: extracellular solute-binding protein family 1 [K10192]
- YPK_1801: binding-protein-dependent transport systems inner membrane component [K10193]
- YPK_1800: binding-protein-dependent transport systems inner membrane component [K10194]
- YPK_1799: ABC transporter related [K10195]
- YPK_0515: toluene tolerance family protein [K07323]
- YPK_0514: Mammalian cell entry related domain protein [K02067]
- YPK_0513: protein of unknown function DUF140 [K02066]
- YPK_0516: putative anti-sigma B factor antagonist [K07122]
- YPK_0512: ABC transporter related [K02065]
- YPK_1611: Monosaccharide-transporting ATPase [K10439]
- YPK_0127: periplasmic binding protein/LacI transcriptional regulator [K10439]
- YPK_0812: periplasmic binding protein/LacI transcriptional regulator [K10439]
- YPK_0814: Monosaccharide-transporting ATPase [K10440]
- YPK_0126: Monosaccharide-transporting ATPase [K10440]
- YPK_1613: Monosaccharide-transporting ATPase [K10440]
- YPK_0813: ABC transporter related [K10441; EC 7.5.2.7]
- YPK_1612: ABC transporter related [K10441; EC 7.5.2.7]
- YPK_0125: ABC transporter related [K10441; EC 7.5.2.7]
- YPK_4210: RbsD or FucU transport [K06726; EC 5.4.99.62]
- YPK_1999: Monosaccharide-transporting ATPase [K10537]
- YPK_1997: Monosaccharide-transporting ATPase [K10538]
- YPK_1998: ABC transporter related [K10539; EC 7.5.2.12]
- YPK_4068: periplasmic binding protein/LacI transcriptional regulator [K23508]
- YPK_4065: Monosaccharide-transporting ATPase [K23509]
- YPK_4066: Monosaccharide-transporting ATPase [K23509]
- YPK_4067: ABC transporter related [K10820; EC 7.5.2.9]
- YPK_2566: periplasmic binding protein/LacI transcriptional regulator [K10540]
- YPK_2564: Monosaccharide-transporting ATPase [K10541]
- YPK_2565: ABC transporter related [K10542; EC 7.5.2.11]
- YPK_0057: D-xylose ABC transporter, periplasmic substrate-binding protein [K10543]
- YPK_0059: Monosaccharide-transporting ATPase [K10544]
- YPK_0058: D-xylose ABC transporter, ATPase subunit [K10545; EC 7.5.2.10]
- YPK_1963: periplasmic binding protein/LacI transcriptional regulator [K17202]
- YPK_3387: periplasmic binding protein/LacI transcriptional regulator [K17202]
- YPK_1962: Monosaccharide-transporting ATPase [K17203]
- YPK_3384: Monosaccharide-transporting ATPase [K17203]
- YPK_1961: ABC transporter related [K17204]
- YPK_3385: ABC transporter related [K17204]
- YPK_0964: periplasmic binding protein/LacI transcriptional regulator [K17205]
- YPK_0965: Monosaccharide-transporting ATPase [K17206]
- YPK_0966: ABC transporter related [K17207]
- YPK_3045: Monosaccharide-transporting ATPase [K17208]
- YPK_3043: Monosaccharide-transporting ATPase [K17209]
- YPK_3044: ABC transporter related [K17210]
- YPK_3962: extracellular solute-binding protein family 1 [K05813]
- YPK_3961: binding-protein-dependent transport systems inner membrane component [K05814]
- YPK_3960: binding-protein-dependent transport systems inner membrane component [K05815]
- YPK_3959: ABC transporter related [K05816; EC 7.6.2.10]
- YPK_4231: phosphate ABC transporter, periplasmic phosphate-binding protein [K02040]
- YPK_3274: phosphate binding protein [K02040]
- YPK_4232: phosphate ABC transporter, inner membrane subunit PstC [K02037]
- YPK_1345: binding-protein-dependent transport systems inner membrane component [K02037]
- YPK_4233: phosphate ABC transporter, inner membrane subunit PstA [K02038]
- YPK_1346: phosphate ABC transporter, inner membrane subunit PstA [K02038]
- YPK_4234: phosphate ABC transporter, ATPase subunit [K02036; EC 7.3.2.1]
- YPK_1347: phosphate ABC transporter, ATPase subunit [K02036; EC 7.3.2.1]
- YPK_2877: phosphonate ABC transporter, periplasmic phosphonate binding protein [K02044]
- YPK_2876: phosphonate ABC transporter, inner membrane subunit [K02042]
- YPK_2875: phosphonate ABC transporter, inner membrane subunit [K02042]
- YPK_2878: phosphonate ABC transporter, ATPase subunit [K02041; EC 7.3.2.2]
- YPK_1540: polar amino acid ABC transporter, inner membrane subunit [K10015]
- YPK_1539: polar amino acid ABC transporter, inner membrane subunit [K10016]
- YPK_1541: ABC transporter related [K10017; EC 7.4.2.1]
- YPK_1538: cationic amino acid ABC transporter, periplasmic binding protein [K10014]
- YPK_1600: cationic amino acid ABC transporter, periplasmic binding protein [K10036]
- YPK_1599: polar amino acid ABC transporter, inner membrane subunit [K10037]
- YPK_1598: ABC transporter related [K10038; EC 7.4.2.1]
- YPK_2724: cationic amino acid ABC transporter, periplasmic binding protein [K09996]
- YPK_2711: cationic amino acid ABC transporter, periplasmic binding protein [K09997]
- YPK_2713: polar amino acid ABC transporter, inner membrane subunit [K09998]
- YPK_2712: polar amino acid ABC transporter, inner membrane subunit [K09999]
- YPK_2710: ABC transporter related [K10000; EC 7.4.2.1]
- YPK_3010: extracellular solute-binding protein family 3 [K10001]
- YPK_3012: polar amino acid ABC transporter, inner membrane subunit [K10002]
- YPK_3011: polar amino acid ABC transporter, inner membrane subunit [K10003]
- YPK_3013: ABC transporter related [K10004; EC 7.4.2.1]
- YPK_2376: extracellular solute-binding protein family 3 [K02424]
- YPK_2375: polar amino acid ABC transporter, inner membrane subunit [K10009]
- YPK_2374: ABC transporter related [K10010; EC 7.4.2.1]
- YPK_3974: Extracellular ligand-binding receptor [K01999]
- YPK_3973: inner-membrane translocator [K01997]
- YPK_3972: inner-membrane translocator [K01998]
- YPK_3971: ABC transporter related [K01995]
- YPK_3970: ABC transporter related [K01996]
- YPK_2743: NLPA lipoprotein [K02073]
- YPK_1094: lipoprotein, YaeC family [K02073]
- YPK_2741: binding-protein-dependent transport systems inner membrane component [K02072]
- YPK_1095: binding-protein-dependent transport systems inner membrane component [K02072]
- YPK_1096: D-methionine ABC transporter, ATPase subunit [K02071]
- YPK_2742: ABC transporter related [K02071]
- YPK_2873: urea ABC transporter, urea binding protein [K11959]
- YPK_2872: urea ABC transporter, permease protein UrtB [K11960]
- YPK_2871: urea ABC transporter, permease protein UrtC [K11961]
- YPK_2870: urea ABC transporter, ATP-binding protein UrtD [K11962]
- YPK_2869: urea ABC transporter, ATP-binding protein UrtE [K11963]
- YPK_2927: ABC transporter related [K11963]
- YPK_2070: extracellular solute-binding protein family 5 [K15580]
- YPK_1906: extracellular solute-binding protein family 5 [K15580]
- YPK_2069: Alkaline phosphatase [K15581]
- YPK_2068: binding-protein-dependent transport systems inner membrane component [K15582]
- YPK_2067: oligopeptide/dipeptide ABC transporter, ATPase subunit [K15583]
- YPK_2066: oligopeptide/dipeptide ABC transporter, ATPase subunit [K10823]
- YPK_0088: 4-phytase [K12368]
- YPK_0089: Alkaline phosphatase [K12369]
- YPK_0090: binding-protein-dependent transport systems inner membrane component [K12370]
- YPK_0091: oligopeptide/dipeptide ABC transporter, ATPase subunit [K12371]
- YPK_0092: oligopeptide/dipeptide ABC transporter, ATPase subunit [K12372]
- YPK_1892: extracellular solute-binding protein family 5 [K19226]
- YPK_1891: binding-protein-dependent transport systems inner membrane component [K19227]
- YPK_1890: binding-protein-dependent transport systems inner membrane component [K19228]
- YPK_1889: oligopeptide/dipeptide ABC transporter, ATPase subunit [K19229]
- YPK_1888: ABC transporter related [K19230]
- YPK_2786: extracellular solute-binding protein family 5 [K13893]
- YPK_2787: binding-protein-dependent transport systems inner membrane component [K13894]
- YPK_2788: binding-protein-dependent transport systems inner membrane component [K13895]
- YPK_2789: ABC transporter related [K13896]
- YPK_0698: periplasmic binding protein [K23185]
- YPK_2540: periplasmic binding protein [K25286]
- YPK_2541: transport system permease protein [K23186]
- YPK_2542: transport system permease protein [K23187]
- YPK_2543: ABC transporter related [K23188; EC 7.2.2.17, 7.2.2.-]
- YPK_3461: periplasmic binding protein [K23227]
- YPK_3460: transport system permease protein [K23228]
- YPK_3462: ABC transporter related [K10829; EC 7.2.2.16]
- YPK_3455: periplasmic binding protein [K06858]
- YPK_1828: transport system permease protein [K06073]
- YPK_1830: ABC transporter related [K06074; EC 7.6.2.8]
- YPK_2140: periplasmic solute binding protein [K09815]
- YPK_2142: ABC-3 protein [K09816]
- YPK_2141: ABC transporter related [K09817; EC 7.2.2.20]
- YPK_1815: periplasmic solute binding protein [K11604]
- YPK_1813: ABC-3 protein [K11605]
- YPK_1812: ABC-3 protein [K11606]
- YPK_1814: ABC transporter related [K11607]
- YPK_3653: autoinducer AI-2 ABC transporter, periplasmic AI-2-binding protein [K10555]
- YPK_3651: Monosaccharide-transporting ATPase [K10556]
- YPK_3652: Monosaccharide-transporting ATPase [K10557]
- YPK_3650: ABC transporter related [K10558]
- YPK_1707: lipoprotein releasing system, transmembrane protein, LolC/E family [K09808]
- YPK_1709: lipoprotein releasing system, transmembrane protein LolE [K09808]
- YPK_1708: lipoprotein releasing system, ATP-binding protein [K09810; EC 7.6.2.-]
- YPK_1499: heme exporter protein CcmD [K02196]
- YPK_1498: heme exporter protein CcmC [K02195]
- YPK_1497: heme exporter protein CcmB [K02194]
- YPK_1496: heme exporter protein CcmA [K02193; EC 7.6.2.5]
- YPK_3678: permease YjgP/YjgQ family protein [K07091]
- YPK_3677: permease YjgP/YjgQ family protein [K11720]
- YPK_0506: ABC transporter related [K06861; EC 7.5.2.5]
- YPK_3977: protein insertion ABC transporter, inner membrane subunit FtsX [K09811]
- YPK_3978: Type II (General) Secretory Pathway (IISP) Family protein [K09812]
- YPK_0757: ABC transporter related [K14698; EC 7.-.-.-]
- YPK_0758: ABC transporter related [K14699; EC 7.-.-.-]
- YPK_2665: lipid A ABC exporter, fused ATPase and inner membrane subunits MsbA [K11085; EC 7.5.2.6]
- YPK_3222: ABC transporter related [K18889]
- YPK_3221: ABC transporter related [K18890]
- YPK_4110: ABC transporter related [K13409]
- YPK_3037: ABC transporter related [K24821]
- YPK_4084: type I secretion system ATPase [K12536]
- YPK_2689: ABC transporter, CydDC cysteine exporter (CydDC-E) family, permease/ATP-binding protein CydC [K16012]
- YPK_2688: ABC transporter, CydDC cysteine exporter (CydDC-E) family, permease/ATP-binding protein CydD [K16013]
- YPK_2695: ABC transporter related [K05685; EC 7.6.2.-]
- YPK_1422: ABC transporter related [K05685; EC 7.6.2.-]
